pyrimidine conversions in Coxiella burnetii RSA 493
Subsystem of Coxiella_burnetii_RSA_493_SEED_model (yw595/SEED), a genome-scale metabolic model of Coxiella burnetii RSA 493. It holds 29 reactions and 13 genes.

- ATP + CMP <-> ADP + CDP in the cytosol. ATP:CMP phosphotransferase (EC 2.7.4.14, 2.7.4.25), encoded by peg.503.
- ATP + CDP <-> ADP + CTP in the cytosol. ATP:nucleoside-diphosphate phosphatransferase (EC 2.7.4.6), encoded by peg.1196.
- ATP + NH3 + UTP <-> ADP + Phosphate + CTP + 2 H+ in the cytosol. UTP:ammonia ligase(ADP-forming) (EC 6.3.4.2), encoded by peg.1608.
- H2O + CTP + H+ -> NH3 + UTP in the cytosol. CTP aminohydrolase (EC 3.5.4.13), encoded by peg.1613.
- UTP + Cytidine <-> UDP + CMP in the cytosol. UTP:cytidine 5'-phosphotransferase (EC 2.7.1.48), encoded by peg.834.
- H2O + ATP + L-Glutamine + UTP -> ADP + Phosphate + L-Glutamate + CTP + 2 H+ in the cytosol. UTP:ammonia ligase(ADP-forming) (EC 6.3.4.2), encoded by peg.1608.
- ATP + UDP <-> ADP + UTP in the cytosol. ATP:nucleoside-diphosphate phosphatransferase (EC 2.7.4.6), encoded by peg.1196.
- H2O + dCMP -> Phosphate + H+ + Deoxycytidine in the cytosol. 2'-Deoxycytidine 5'-monophosphate phosphohydrolase (EC 3.1.3.5), encoded by peg.1172.
- NADPH + H+ + trdox <-> NADP + trdrd in the cytosol. TRDR (EC 1.8.1.9), encoded by (peg.1132) or (peg.689).
- ATP + dCMP <-> ADP + dCDP in the cytosol. ATP:CMP phosphotransferase (EC 2.7.4.14, 2.7.4.25), encoded by peg.503.
- ATP + dCDP <-> ADP + dCTP in the cytosol. ATP:nucleoside-diphosphate phosphatransferase (EC 2.7.4.6), encoded by peg.1196.
- H2O + H+ + dCTP -> NH3 + dUTP in the cytosol. dCTP aminohydrolase (EC 3.5.4.13), encoded by peg.1613.
- ATP + dUDP <-> ADP + dUTP in the cytosol. ATP:nucleoside-diphosphate phosphatransferase (EC 2.7.4.6), encoded by peg.1196.
- ATP + Deoxyuridine <-> ADP + dUMP in the cytosol. ATP:deoxyuridine 5'-phosphotransferase (EC 2.7.1.21), encoded by peg.1983.
- 5-10-Methylenetetrahydrofolate + dUMP -> dTMP + Dihydrofolate in the cytosol. 5,10-Methylenetetrahydrofolate:dUMP C-methyltransferase (EC 2.1.1.45), encoded by peg.1474.
- ATP + dTMP <-> ADP + dTDP in the cytosol. ATP:dTMP phosphotransferase (EC 2.7.4.9), encoded by peg.477.
- ATP + dTDP <-> ADP + TTP in the cytosol. ATP:nucleoside-diphosphate phosphatransferase (EC 2.7.4.6), encoded by peg.1196.
- ATP + Thymidine <-> ADP + dTMP in the cytosol. ATP:thymidine 5'-phosphotransferase (EC 2.7.1.21), encoded by peg.1983.
- H2O + dTMP -> Phosphate + H+ + Thymidine in the cytosol. Thymidylate 5'-phosphohydrolase (EC 3.1.3.5), encoded by peg.1172.
- Phosphate + H+ + Deoxyuridine <-> Uracil + deoxyribose-1-phosphate in the cytosol. deoxyuridine:orthophosphate 2-deoxy-D-ribosyltransferase (EC 2.4.2.1), encoded by peg.16.
- Phosphate + H+ + Uridine <-> Uracil + Ribose 1-phosphate in the cytosol. Uridine:orthophosphate ribosyltransferase (EC 2.4.2.3), encoded by peg.705.
- H2O + CMP -> Phosphate + H+ + Cytidine in the cytosol. Cytidine-5'-monophosphate phosphohydrolase (EC 3.1.3.5), encoded by peg.1172.
- GTP + Cytidine <-> GDP + CMP in the cytosol. GTP:cytidine 5'-phosphotransferase (EC 2.7.1.48), encoded by peg.834.
- ATP + Cytidine <-> ADP + CMP in the cytosol. ATP:cytidine 5'-phosphotransferase (EC 2.7.1.48), encoded by peg.834.
- H2O + UMP -> Phosphate + H+ + Uridine in the cytosol. Uridine 5'-monophosphate phosphohydrolase (EC 3.1.3.5), encoded by peg.1172.
- ATP + Uridine <-> ADP + UMP in the cytosol. ATP:uridine 5'-phosphotransferase (EC 2.7.1.48), encoded by peg.834.
- ITP + Uridine <-> IDP + UMP in the cytosol. ITP:uridine 5'-phosphotransferase (EC 2.7.1.48), encoded by peg.834.
- ATP + IDP <-> ADP + ITP in the cytosol. ATP:nucleoside-diphosphate phosphatransferase (EC 2.7.4.6), encoded by peg.1196.
- GTP + Uridine <-> GDP + UMP in the cytosol. GTP:uridine 5'-phosphotransferase (EC 2.7.1.48), encoded by peg.834.

Genes: peg.1172, peg.477, peg.503, peg.1196, peg.834, peg.705, peg.1474, peg.1983, peg.1132, peg.689, peg.1613, peg.1608, peg.16